Aliivibrio_sp_A20_bc64_testmultiplegenomes (TheMEMOLab/SalmonMicrobialGenomeAtlas_SMGA): genome-scale metabolic model of an organism or community that the file does not name
File Aliivibrio_sp_A20_bc64_testmultiplegenomes.mat in the GitHub repository TheMEMOLab/SalmonMicrobialGenomeAtlas_SMGA.

The model has 1374 reactions, 1205 metabolites and 1006 genes. Metabolites by compartment: cytosol 1081, extracellular space 124.
The model file names no subsystems; reactions are grouped by the subsystem or pathway that their identifiers have in BiGG, VMH, KEGG or MetaCyc, so a group may be only a fragment of its pathway.

Subsystems (reactions, genes):
- Reactions with no subsystem: 316, 247
- Transport: 145, 218
- Exchange/demand reaction: 117, 0
- Purine metabolism: 77, 71
- Pyrimidine metabolism: 64, 37
- Fatty acid biosynthesis: 35, 22
- Glycine, serine and threonine metabolism: 29, 40
- Arginine and proline metabolism: 27, 43
- Porphyrin and chlorophyll metabolism: 23, 15
- Lipopolysaccharide biosynthesis: 21, 23
- Alanine, aspartate and glutamate metabolism: 20, 28
- Phenylalanine, tyrosine and tryptophan biosynthesis: 20, 18
- Fatty acid elongation: 19, 7
- Glycolysis / Gluconeogenesis: 17, 29
- Amino sugar and nucleotide sugar metabolism: 17, 23
- Ubiquinone and other terpenoid-quinone biosynthesis: 17, 17
- Pentose phosphate pathway: 17, 19
- Cysteine and methionine metabolism: 16, 13
- Histidine metabolism: 15, 14
- Nicotinate and nicotinamide metabolism: 14, 20
- Folate biosynthesis: 14, 14
- Pantothenate and CoA biosynthesis: 12, 9
- Vitamin B6 metabolism: 12, 9
- Lysine biosynthesis: 12, 8
- Terpenoid backbone biosynthesis: 12, 10
- Pyruvate metabolism: 11, 11
- Citrate cycle (TCA cycle): 11, 9
- Galactose metabolism: 11, 16
- Valine, leucine and isoleucine biosynthesis: 11, 11
- Exchange and demand reactions: 10, 0
- Thiamine metabolism: 10, 10
- Glyoxylate and dicarboxylate metabolism: 9, 11
- Riboflavin metabolism: 9, 9
- Fatty Acid Degradation: 9, 7
- Pentose and glucuronate interconversions: 9, 8
- One carbon pool by folate: 9, 7
- Starch and sucrose metabolism: 8, 6
- biotin biosynthesis I: 8, 11
- Nitrogen metabolism: 7, 12
- Methane metabolism: 7, 9
- Biotin metabolism: 7, 6
- Peptidoglycan biosynthesis: 7, 5
- Propanoate metabolism: 6, 10
- molybdenum cofactor biosynthesis: 6, 7
- Glutathione metabolism: 5, 12
- superpathway of chorismate metabolism: 5, 4
- Glycerophospholipid metabolism: 5, 6
- Streptomycin biosynthesis: 5, 1
- Phenylalanine metabolism: 4, 11
- Lysine degradation: 4, 4
- Valine, leucine and isoleucine degradation: 4, 5
- Fructose and mannose metabolism: 4, 4
- D-Glutamine and D-glutamate metabolism: 3, 3
- Glycerolipid metabolism: 3, 8
- Sulfur metabolism: 3, 6
- Carbon fixation in photosynthetic organisms: 3, 4
- Taurine and hypotaurine metabolism: 2, 3
- D-Alanine metabolism: 2, 3
- Carbon fixation pathways in prokaryotes: 2, 5
- Tryptophan metabolism: 2, 1
- beta-Alanine metabolism: 2, 3
- Inositol phosphate metabolism: 2, 1
- adenosylcobalamin biosynthesis II (aerobic): 2, 1
- long-chain fatty acid activation: 2, 4
- glycerol-3-phosphate to cytochrome bo oxidase electron transfer: 2, 5
- Lipid A-core biosynthesis (E. coli K-12): 2, 2
- aerobic respiration I (cytochrome c): 2, 10
- thiazole biosynthesis II (aerobic bacteria): 2, 2
- bis(guanylyl molybdenum cofactor) biosynthesis: 2, 1
- (aminomethyl)phosphonate degradation: 1, 1
- iron reduction and absorption: 1, 0
- pyruvate fermentation to acetate and lactate I: 1, 4
- superoxide radicals degradation: 1, 1
- pentose phosphate pathway (oxidative branch) I: 1, 1
- glycerol degradation V: 1, 1
- Butanoate metabolism: 1, 4
- superpathway of (Kdo)2-lipid A biosynthesis: 1, 1
- sedoheptulose bisphosphate bypass: 1, 1
- L-lysine biosynthesis I: 1, 1
- Aminobenzoate degradation: 1, 2
- Biosynthesis of siderophore group nonribosomal peptides: 1, 4
- Cyanoamino acid metabolism: 1, 1
- 2-deoxy-D-glucose 6-phosphate degradation: 1, 1
- Tyrosine metabolism: 1, 1
- rubber biosynthesis: 1, 1
- superpathway of purine nucleotides de novo biosynthesis II: 1, 1
- formaldehyde oxidation II (glutathione-dependent): 1, 2
- ophiobolin F biosynthesis: 1, 1
- 1,3-propanediol biosynthesis (engineered): 1, 1
- glycerol degradation I: 1, 1
- S-adenosyl-L-methionine cycle I: 1, 1
- 9-decynoate biosynthesis: 1, 4
- enterobacterial common antigen biosynthesis: 1, 1
- L-ascorbate degradation I (bacterial, anaerobic): 1, 1
- ATP biosynthesis: 1, 9
- superpathway of histidine, purine, and pyrimidine biosynthesis: 1, 1
- sporopollenin precursors biosynthesis: 1, 1
- Biosynthesis of unsaturated fatty acids: 1, 1
- superpathway of methylglyoxal degradation: 1, 1
- spermine and spermidine degradation I: 1, 1
- bis(tungstenpterin) cofactor biosynthesis: 1, 3
- superpathway of phospholipid biosynthesis I (bacteria): 1, 1
- heterolactic fermentation: 1, 1
- S-methyl-5'-thioadenosine degradation III: 1, 2
- base-degraded thiamine salvage: 1, 2
- thiamine diphosphate biosynthesis I (E. coli): 1, 2
- lipoate biosynthesis and incorporation III (Bacillus): 1, 1
- L-lysine degradation VII: 1, 0
- guanylyl molybdenum cofactor biosynthesis: 1, 1
- glycogen degradation I: 1, 1
- UDP-N-acetyl-beta-L-fucosamine biosynthesis: 1, 1
- biotin biosynthesis II: 1, 1
- thiazole biosynthesis I (facultative anaerobic bacteria): 1, 1
- methylerythritol phosphate pathway I: 1, 1
- methanogenesis from H2 and CO2: 1, 2
- prenylated FMNH2 biosynthesis: 1, 1

Biomass reaction GramNegativeBiomass auto biomass: 40.1102 ATP + 35.5403 H2O + 0.00280616 Thiamine diphosphate + 0.00280616 Riboflavin + 0.00280616 Nicotinamide adenine dinucleotide + 0.00280616 Fe2+ + 0.00280616 Iron (Fe3+) + 0.00280616 Nicotinamide adenine dinucleotide phosphate + 0.219088 L-Glutamate + 0.219088 L-Glutamine + 0.00280616 Reduced glutathione + 0.00280616 Coenzyme A + 0.0908319 UTP + 0.00280616 FMN + 0.00280616 Flavin adenine dinucleotide oxidized + 0.00280616 Pyridoxal 5'-phosphate + 0.127801 L-Methionine + 0.00280616 S-Adenosyl-L-methionine + 0.179456 L-Serine + 0.427934 L-Alanine + 0.00280616 Protoheme + 0.135407 GTP + 0.200831 L-Aspartate + 0.50987 Glycine + 0.00280616 UDP-N-acetyl-D-glucosamine + 0.285438 L-Lysine + 0.200831 L-Asparagine + 0.0841036 CTP + 0.00280616 Sulfate + 0.246697 L-Arginine + 0.00280616 Putrescine + 0.0472019 L-Tryptophan + 0.154519 L-Phenylalanine + 0.120677 L-Tyrosine + 0.211073 L-Threonine + 0.0761465 L-Cysteine + 0.00280616 5,6,7,8-Tetrahydrofolate + 0.00280616 10-Formyltetrahydrofolate + 0.00280616 5-Methyltetrahydrofolate + 0.00280616 Biotin + 0.0195795 DATP + 0.0792636 L-Histidine + 0.352233 L-Valine + 0.184355 L-Proline + 0.00280616 Adenosylcobalamin + 0.0124655 DGTP + 0.0195795 DTTP + 0.0124655 DCTP + 0.00280616 Siroheme + 0.0250106 Undecaprenyl diphosphate + 0.00280616 Zinc + 0.00280616 Spermidine + 0.00280616 Potassium + 0.375389 L-Leucine + 0.241799 L-Isoleucine + 0.00280616 ACP + 0.00280616 Calcium + 0.00280616 Copper + 0.00280616 Manganese + 0.0311453 Phosphatidylethanolamine (dioctadecanoyl, n-C18:0) + 0.0311453 Phosphatidylglycerol (dioctadecanoyl, n-C18:0) + 0.00280616 Chloride + 0.00280616 Co2+ + 0.00280616 Ubiquinone-8 + 0.00280616 Menaquinone 8 + 0.00280616 2-Demethylmenaquinone 8 + 0.0250106 Core oligosaccharide lipid A + 0.00280616 Magnesium + 0.0250106 PGP + 0.0311453 Cardiolipin (tetraoctadecanoyl, n-C18:0) + proteinsynth + dnarep + rnatrans => 40 H+ + 40 ADP + 39.9972 Phosphate + Biomass: total + 0.484608 Diphosphate + 0.00280616 5,6-Dimethylbenzimidazole + 0.00280616 Cobinamide + 0.00280616 Apoprotein + 0.0250106 PGPm1